Nostoc-punctiforme (paromita98/RECONSTRUCTION-OF-GENOME-SCALE-METABOLIC-MODEL): (5Z)-dodecenoate biosynthesis I
Organism: Nostoc punctiforme
57 reactions and 9 genes.

reaction | equation | compartment | EC | gene rule | PMID
Dodecanoyl-[acyl-carrier protein]:malonyl-CoA C-acyltransferase(decarboxylating, oxoacyl- and enoyl-reducing) | H+ + NADH + (2E)-Dodecenoyl-[acp] -> NAD + Dodecanoyl-ACP | cytosol | 2.3.1.86 | NC_010628_1_2510879_2509419 or NC_010628_1_6814523_6813759 or NC_010628_1_7824676_7826193 | -
dodecanoyl-[acyl-carrier-protein]:malonyl-[acyl-carrier-protein] C-acyltransferase (decarboxylating) | H+ + Dodecanoyl-ACP + Malonyl-acyl-carrierprotein- -> CO2 + 3-oxotetradecanoyl-acp + ACP | cytosol | 2.3.1.179, 2.3.1.41 | NC_010628_1_144426_145388 or NC_010628_1_2510879_2509419 or NC_010628_1_2513882_2512920 or NC_010628_1_2515293_2514070 or NC_010628_1_4586763_4587887 or NC_010628_1_5668070_5666844 or NC_010628_1_7824676_7826193 | -
(3R)-3-Hydroxytetradecanoyl-[acyl-carrier-protein]:NADP+ oxidoreductase | NADP + HMA <-> H+ + NADPH + 3-oxotetradecanoyl-acp | cytosol | 2.3.1.86 | NC_010628_1_2510879_2509419 or NC_010628_1_2895651_2896391 or NC_010628_1_7824676_7826193 | -
(3R)-3-Hydroxybutanoyl-[acyl-carrier-protein] hydro-lyase | (R)-3-Hydroxybutanoyl-[acyl-carrier protein] -> H2O + But-2-enoyl-[acyl-carrier protein] | cytosol | 4.2.1.59, 4.2.1.58, 4.2.1.60, 4.2.1.61 | - | -
Butyryl-[acyl-carrier protein]:malonyl-CoA C-acyltransferase(decarboxylating, oxoacyl- and enoyl-reducing) | H+ + NADH + But-2-enoyl-[acyl-carrier protein] -> NAD + Butyryl-ACP | cytosol | 2.3.1.86 | NC_010628_1_2510879_2509419 or NC_010628_1_6814523_6813759 or NC_010628_1_7824676_7826193 | -
butyryl-[acyl-carrier protein]:malonyl-[acyl-carrier-protein] C-acyltransferase (decarboxylating) | H+ + Butyryl-ACP + Malonyl-acyl-carrierprotein- -> CO2 + 3-Oxohexanoyl-[acp] + ACP | cytosol | 2.3.1.179, 2.3.1.41 | NC_010628_1_144426_145388 or NC_010628_1_2510879_2509419 or NC_010628_1_2513882_2512920 or NC_010628_1_2515293_2514070 or NC_010628_1_4586763_4587887 or NC_010628_1_5668070_5666844 or NC_010628_1_7824676_7826193 | -
(3R)-3-Hydroxyhexanoyl-[acyl-carrier-protein]:NADP+ oxidoreductase | NADP + D-3-Hydroxyhexanoyl-[acp] <-> H+ + NADPH + 3-Oxohexanoyl-[acp] | cytosol | 2.3.1.86 | NC_010628_1_2510879_2509419 or NC_010628_1_2895651_2896391 or NC_010628_1_7824676_7826193 | -
3-hydroxyacyl-[acyl-carrier-protein] dehydratase (n-C4:0) | (R)-3-Hydroxyacyl-[acyl-carrier protein] <-> H2O + But-2-enoyl-[acyl-carrier protein] | cytosol | 4.2.1.59, 4.2.1.58, 4.2.1.60, 4.2.1.61 | - | -
(3R)-3-Hydroxybutanoyl-[acyl-carrier-protein] hydro-lyase | D-3-Hydroxyhexanoyl-[acp] <-> H2O + (2E)-Hexenoyl-[acp] | cytosol | 2.3.1.86 | NC_010628_1_2510879_2509419 or NC_010628_1_7824676_7826193 | -
Hexanoyl-[acyl-carrier protein]:malonyl-CoA C-acyltransferase(decarboxylating, oxoacyl- and enoyl-reducing) | H+ + NADH + (2E)-Hexenoyl-[acp] -> NAD + Hexanoyl-ACP | cytosol | 2.3.1.86 | NC_010628_1_2510879_2509419 or NC_010628_1_6814523_6813759 or NC_010628_1_7824676_7826193 | -
hexanoyl-[acyl-carrier protein]:malonyl-[acyl-carrier-protein] C-acyltransferase (decarboxylating) | H+ + Hexanoyl-ACP + Malonyl-acyl-carrierprotein- -> CO2 + 3-oxooctanoyl-acp + ACP | cytosol | 2.3.1.179, 2.3.1.41 | NC_010628_1_144426_145388 or NC_010628_1_2510879_2509419 or NC_010628_1_2513882_2512920 or NC_010628_1_2515293_2514070 or NC_010628_1_4586763_4587887 or NC_010628_1_5668070_5666844 or NC_010628_1_7824676_7826193 | -
(3R)-3-Hydroxyoctanoyl-[acyl-carrier-protein]:NADP+ oxidoreductase | NADP + (R)-3-Hydroxyoctanoyl-[acyl-carrier protein] <-> H+ + NADPH + 3-oxooctanoyl-acp | cytosol | 2.3.1.86 | NC_010628_1_2510879_2509419 or NC_010628_1_2895651_2896391 or NC_010628_1_7824676_7826193 | -
(3R)-3-Hydroxypalmitoyl-[acyl-carrier-protein] hydro-lyase | R-3-hydroxypalmitoyl-acyl-carrierprotein- <-> H2O + (2E)-Hexadecenoyl-[acp] | cytosol | 2.3.1.86 | NC_010628_1_2510879_2509419 or NC_010628_1_7824676_7826193 | -
Hexadecanoyl-[acyl-carrier protein]:malonyl-CoA C-acyltransferase(decarboxylating, oxoacyl- and enoyl-reducing) | H+ + NADH + (2E)-Hexadecenoyl-[acp] -> NAD + hexadecanoyl-acp | cytosol | 2.3.1.86 | NC_010628_1_2510879_2509419 or NC_010628_1_6814523_6813759 or NC_010628_1_7824676_7826193 | -
trans hexadecenoyl-[acp] reductase | H+ + NADH + (2E)-Hexadecenoyl-[acp] -> NAD + Palmitoyl-ACP | cytosol | 1.3.1.9 | NC_010628_1_6814523_6813759 | -
3-oxoacyl-[acyl-carrier-protein] synthase (n-C18:0) | H+ + Malonyl-acyl-carrierprotein- + Palmitoyl-ACP -> CO2 + ACP + 3-Oxooctadecanoyl-[acyl-carrier protein] | cytosol | 2.3.1.179, 2.3.1.41 | NC_010628_1_2515293_2514070 or NC_010628_1_4586763_4587887 or NC_010628_1_5668070_5666844 | -
3-oxoacyl-[acyl-carrier-protein] reductase (n-C18:0) | H+ + NADPH + 3-Oxooctadecanoyl-[acyl-carrier protein] <-> NADP + R-3-Hydroxyoctadecanoyl-acyl-carrierprotein- | cytosol | 1.1.1.100 | NC_010628_1_2895651_2896391 | -
3-hydroxyacyl-[acyl-carrier-protein] dehydratase (n-C18:0) | R-3-Hydroxyoctadecanoyl-acyl-carrierprotein- -> H2O + trans-octadec-2-enoyl-[acyl-carrier protein] | cytosol | 4.2.1.59, 4.2.1.58, 4.2.1.60, 4.2.1.61 | - | -
(3R)-3-Hydroxybutanoyl-[acyl-carrier-protein] hydro-lyase | (R)-3-Hydroxyoctanoyl-[acyl-carrier protein] -> H2O + (2E)-Octenoyl-[acp] | cytosol | 2.3.1.86 | NC_010628_1_2510879_2509419 or NC_010628_1_7824676_7826193 | -
Octanoyl-[acyl-carrier protein]:malonyl-CoA C-acyltransferase(decarboxylating, oxoacyl- and enoyl-reducing) | H+ + NADH + (2E)-Octenoyl-[acp] -> NAD + Octanoyl-ACP | cytosol | 2.3.1.86 | NC_010628_1_2510879_2509419 or NC_010628_1_6814523_6813759 or NC_010628_1_7824676_7826193 | -
Octanoyl-[acyl-carrier protein]:malonyl-[acyl-carrier-protein] C-acyltransferase (decarboxylating) | H+ + Octanoyl-ACP + Malonyl-acyl-carrierprotein- -> CO2 + 3-oxodecanoyl-acp + ACP | cytosol | 2.3.1.179, 2.3.1.41 | NC_010628_1_144426_145388 or NC_010628_1_2510879_2509419 or NC_010628_1_2513882_2512920 or NC_010628_1_2515293_2514070 or NC_010628_1_4586763_4587887 or NC_010628_1_5668070_5666844 or NC_010628_1_7824676_7826193 | -
(3R)-3-Hydroxydecanoyl-[acyl-carrier-protein]:NADP+ oxidoreductase | H+ + NADPH + 3-oxodecanoyl-acp -> NADP + (R)-3-Hydroxydecanoyl-[acyl-carrier protein] | cytosol | 2.3.1.86 | NC_010628_1_2510879_2509419 or NC_010628_1_2895651_2896391 or NC_010628_1_7824676_7826193 | -
(3R)-3-Hydroxybutanoyl-[acyl-carrier-protein] hydro-lyase | (R)-3-Hydroxydecanoyl-[acyl-carrier protein] <-> H2O + (2E)-Decenoyl-[acp] | cytosol | 2.3.1.86 | NC_010628_1_2510879_2509419 or NC_010628_1_7824676_7826193 | -
Decanoyl-[acyl-carrier protein]:malonyl-CoA C-acyltransferase(decarboxylating, oxoacyl- and enoyl-reducing) | H+ + NADH + (2E)-Decenoyl-[acp] -> NAD + Decanoyl-ACP | cytosol | 2.3.1.86 | NC_010628_1_2510879_2509419 or NC_010628_1_6814523_6813759 or NC_010628_1_7824676_7826193 | -
Decanoyl-[acyl-carrier protein]:malonyl-[acyl-carrier-protein] C-acyltransferase (decarboxylating) | H+ + Decanoyl-ACP + Malonyl-acyl-carrierprotein- -> CO2 + 3-oxododecanoyl-acp + ACP | cytosol | 2.3.1.179, 2.3.1.41 | NC_010628_1_144426_145388 or NC_010628_1_2510879_2509419 or NC_010628_1_2513882_2512920 or NC_010628_1_2515293_2514070 or NC_010628_1_4586763_4587887 or NC_010628_1_5668070_5666844 or NC_010628_1_7824676_7826193 | -
(3R)-3-Hydroxydodecanoyl-[acyl-carrier-protein]:NADP+ oxidoreductase | NADP + D-3-Hydroxydodecanoyl-[acp] <-> H+ + NADPH + 3-oxododecanoyl-acp | cytosol | 2.3.1.86 | NC_010628_1_2510879_2509419 or NC_010628_1_2895651_2896391 or NC_010628_1_7824676_7826193 | -
(3R)-3-Hydroxypalmitoyl-[acyl-carrier-protein] hydro-lyase | HMA <-> H2O + (2E)-Tetradecenoyl-[acp] | cytosol | 2.3.1.86 | NC_010628_1_2510879_2509419 or NC_010628_1_7824676_7826193 | -
Tetradecanoyl-[acyl-carrier protein]:malonyl-CoA C-acyltransferase(decarboxylating, oxoacyl- and enoyl-reducing) | H+ + NADH + (2E)-Tetradecenoyl-[acp] -> NAD + Myristoyl-ACP | cytosol | 2.3.1.86 | NC_010628_1_2510879_2509419 or NC_010628_1_6814523_6813759 or NC_010628_1_7824676_7826193 | -
Tetradecanoyl-[acyl-carrier protein]:malonyl-[acyl-carrier-protein] C-acyltransferase (decarboxylating) | H+ + Myristoyl-ACP + Malonyl-acyl-carrierprotein- -> CO2 + 3-oxohexadecanoyl-acp + ACP | cytosol | 2.3.1.179, 2.3.1.41 | NC_010628_1_144426_145388 or NC_010628_1_2510879_2509419 or NC_010628_1_2513882_2512920 or NC_010628_1_2515293_2514070 or NC_010628_1_4586763_4587887 or NC_010628_1_5668070_5666844 or NC_010628_1_7824676_7826193 | -
(3R)-3-Hydroxypalmitoyl-[acyl-carrier-protein]:NADP+ oxidoreductase | NADP + R-3-hydroxypalmitoyl-acyl-carrierprotein- <-> H+ + NADPH + 3-oxohexadecanoyl-acp | cytosol | 2.3.1.86 | NC_010628_1_2510879_2509419 or NC_010628_1_2895651_2896391 or NC_010628_1_7824676_7826193 | -
(3R)-3-Hydroxybutanoyl-[acyl-carrier protein]:NADP+ oxidoreductase | NADP + (R)-3-Hydroxybutanoyl-[acyl-carrier protein] <-> H+ + NADPH + Acetoacetyl-ACP | cytosol | 2.3.1.86 | NC_010628_1_2510879_2509419 or NC_010628_1_2895651_2896391 or NC_010628_1_7824676_7826193 | -
acyl-[acyl-carrier-protein]:NAD+ oxidoreductase | H+ + NADH + trans-2,3-Dehydroacyl-[acyl-carrier protein] -> NAD + Acyl-[acyl-carrier protein] | cytosol | 1.3.1.9 | NC_010628_1_6814523_6813759 | -
(3R)-3-Hydroxypalmitoyl-[acyl-carrier protein] hydro-lyase | R-3-hydroxypalmitoyl-acyl-carrierprotein- <-> H2O + 2-Hexadecenoyl-[acyl-carrier protein] | cytosol | 4.2.1.59, 4.2.1.58, 4.2.1.60, 4.2.1.61 | - | -
rxn07579 | H+ + NADH + (2E)-Octadecenoyl-[acp] -> NAD + Stearoyl-[acyl-carrier protein] | cytosol | 1.3.1.9 | NC_010628_1_6814523_6813759 | -
3-oxoacyl-[acyl-carrier-protein] synthase (n-C12:1) | H+ + Malonyl-acyl-carrierprotein- + cis-dec-3-enoyl-[acyl-carrier protein] -> CO2 + ACP + 3-oxo-cis-dodec-5-enoyl-[acyl-carrier protein] | cytosol | 2.3.1.179, 2.3.1.41 | NC_010628_1_2515293_2514070 or NC_010628_1_4586763_4587887 or NC_010628_1_5668070_5666844 | -
3-oxoacyl-[acyl-carrier-protein] reductase (n-C12:1) | H+ + NADPH + 3-oxo-cis-dodec-5-enoyl-[acyl-carrier protein] <-> NADP + (R)-3-hydroxy-cis-dodec-5-enoyl-[acyl-carrier protein] | cytosol | 1.1.1.100 | NC_010628_1_2895651_2896391 | -
3-hydroxyacyl-[acyl-carrier-protein] dehydratase (n-C12:1) | (R)-3-hydroxy-cis-dodec-5-enoyl-[acyl-carrier protein] -> H2O + trans-3-cis-5-dodecenoyl-[acyl-carrier protein] | cytosol | 4.2.1.59, 4.2.1.58, 4.2.1.60, 4.2.1.61 | - | -
enoyl-[acyl-carrier-protein] reductase (NADH) (n-C12:1) | H+ + NADH + trans-3-cis-5-dodecenoyl-[acyl-carrier protein] <-> NAD + cis-dodec-5-enoyl-[acyl-carrier protein] | cytosol | 1.3.1.9 | NC_010628_1_6814523_6813759 | -
3-oxoacyl-[acyl-carrier-protein] synthase (n-C14:1) | H+ + Malonyl-acyl-carrierprotein- + cis-dodec-5-enoyl-[acyl-carrier protein] -> CO2 + ACP + 3-oxo-cis-myristol-7-eoyl-[acyl-carrier protein] | cytosol | 2.3.1.179, 2.3.1.41 | NC_010628_1_2515293_2514070 or NC_010628_1_4586763_4587887 or NC_010628_1_5668070_5666844 | -
3-oxoacyl-[acyl-carrier-protein] reductase (n-C14:1) | H+ + NADPH + 3-oxo-cis-myristol-7-eoyl-[acyl-carrier protein] <-> NADP + (R)-3-hydroxy-cis-myristol-7-eoyl-[acyl-carrier protein] | cytosol | 1.1.1.100 | NC_010628_1_2895651_2896391 | -
3-hydroxyacyl-[acyl-carrier-protein] dehydratase (n-C14:1) | (R)-3-hydroxy-cis-myristol-7-eoyl-[acyl-carrier protein] -> H2O + trans-3-cis-7-myristoleoyl-[acyl-carrier protein] | cytosol | 4.2.1.59, 4.2.1.58, 4.2.1.60, 4.2.1.61 | - | -
enoyl-[acyl-carrier-protein] reductase (NADH) (n-C14:1) | H+ + NADH + trans-3-cis-7-myristoleoyl-[acyl-carrier protein] <-> NAD + Tetradecenoyl-ACP | cytosol | 1.3.1.9 | NC_010628_1_6814523_6813759 | -
3-oxoacyl-[acyl-carrier-protein] synthase (n-C16:1) | H+ + Malonyl-acyl-carrierprotein- + Tetradecenoyl-ACP -> CO2 + ACP + 3-oxo-cis-palm-9-eoyl-[acyl-carrier protein] | cytosol | 2.3.1.179, 2.3.1.41 | NC_010628_1_2515293_2514070 or NC_010628_1_4586763_4587887 or NC_010628_1_5668070_5666844 | -
3-oxoacyl-[acyl-carrier-protein] reductase (n-C16:1) | H+ + NADPH + 3-oxo-cis-palm-9-eoyl-[acyl-carrier protein] <-> NADP + (R)-3-hydroxy-cis-palm-9-eoyl-[acyl-carrier protein] | cytosol | 1.1.1.100 | NC_010628_1_2895651_2896391 | -
3-hydroxyacyl-[acyl-carrier-protein] dehydratase (n-C16:1) | (R)-3-hydroxy-cis-palm-9-eoyl-[acyl-carrier protein] -> H2O + trans-3-cis-9-palmitoleoyl-[acyl-carrier protein] | cytosol | 4.2.1.59, 4.2.1.58, 4.2.1.60, 4.2.1.61 | - | -
enoyl-[acyl-carrier-protein] reductase (NADH) (n-C16:1) | H+ + NADH + trans-3-cis-9-palmitoleoyl-[acyl-carrier protein] <-> NAD + Hexadecenoyl-ACP | cytosol | 1.3.1.9 | NC_010628_1_6814523_6813759 | -
3-oxoacyl-[acyl-carrier-protein] synthase (n-C18:1) | H+ + Malonyl-acyl-carrierprotein- + Hexadecenoyl-ACP -> CO2 + ACP + 3-oxo-cis-vacc-11-enoyl-[acyl-carrier protein] | cytosol | 2.3.1.179, 2.3.1.41 | NC_010628_1_2515293_2514070 or NC_010628_1_4586763_4587887 or NC_010628_1_5668070_5666844 | -
3-oxoacyl-[acyl-carrier-protein] reductase (n-C18:1) | H+ + NADPH + 3-oxo-cis-vacc-11-enoyl-[acyl-carrier protein] <-> NADP + (R)-3-hydroxy-cis-vacc-11-enoyl-[acyl-carrier protein] | cytosol | 1.1.1.100 | NC_010628_1_2895651_2896391 | -
3-hydroxyacyl-[acyl-carrier-protein] dehydratase (n-C18:1) | (R)-3-hydroxy-cis-vacc-11-enoyl-[acyl-carrier protein] -> H2O + trans-3-cis-11-vacceoyl-[acyl-carrier protein] | cytosol | 4.2.1.59, 4.2.1.58, 4.2.1.60, 4.2.1.61 | - | -
enoyl-[acyl-carrier-protein] reductase (NADH) (n-C18:1) | H+ + NADH + trans-3-cis-11-vacceoyl-[acyl-carrier protein] <-> NAD + Octadecenoyl-ACP | cytosol | 1.3.1.9 | NC_010628_1_6814523_6813759 | -
b-ketoacyl synthetase (Iso-C14:0) | 12 H+ + 8 NADPH + 4 Malonyl-acyl-carrierprotein- + Iso-C6:0 ACP -> 4 H2O + 4 CO2 + 8 NADP + 4 ACP + Iso-C14:0 ACP | cytosol | 2.3.1.179, 2.3.1.41 | NC_010628_1_2515293_2514070 or NC_010628_1_4586763_4587887 or NC_010628_1_5668070_5666844 | -
b-ketoacyl synthetase (Iso-C15:0) | 12 H+ + 8 NADPH + 4 Malonyl-acyl-carrierprotein- + Iso-C7:0 ACP -> 4 H2O + 4 CO2 + 8 NADP + 4 ACP + iso-C15:0 ACP | cytosol | 2.3.1.179, 2.3.1.41 | NC_010628_1_2515293_2514070 or NC_010628_1_4586763_4587887 or NC_010628_1_5668070_5666844 | -
b-ketoacyl synthetase (C15:0) | 15 H+ + 10 NADPH + 5 Malonyl-acyl-carrierprotein- + Fatty Acid (n-C5:0 ACP) -> 5 H2O + 5 CO2 + 10 NADP + 5 ACP + pentadecanoyl-ACP (n-C15:0ACP) | cytosol | 2.3.1.179, 2.3.1.41 | NC_010628_1_2515293_2514070 or NC_010628_1_4586763_4587887 or NC_010628_1_5668070_5666844 | -
b-ketoacyl synthetase (Iso-C16:0) | 15 H+ + 10 NADPH + 5 Malonyl-acyl-carrierprotein- + Iso-C6:0 ACP -> 5 H2O + 5 CO2 + 10 NADP + 5 ACP + Iso-C16:0 ACP | cytosol | 2.3.1.179, 2.3.1.41 | NC_010628_1_2515293_2514070 or NC_010628_1_4586763_4587887 or NC_010628_1_5668070_5666844 | -
b-ketoacyl synthetase (C17:0) | 18 H+ + 12 NADPH + 6 Malonyl-acyl-carrierprotein- + Fatty Acid (n-C5:0 ACP) -> 6 H2O + 6 CO2 + 12 NADP + 6 ACP + heptadecanoyl-ACP (n-C17:0ACP) | cytosol | 2.3.1.179, 2.3.1.41 | NC_010628_1_2515293_2514070 or NC_010628_1_4586763_4587887 or NC_010628_1_5668070_5666844 | -
MALONYL-ACPDECARBOX-RXN | H+ + Malonyl-acyl-carrierprotein- -> CO2 + Acetyl-ACP | cytosol | 2.3.1.179, 2.3.1.41 | NC_010628_1_2515293_2514070 or NC_010628_1_4586763_4587887 or NC_010628_1_5668070_5666844 | -
Acyl-[acyl-carrier-protein]:malonyl-[acyl-carrier-protein] C-acyltransferase (decarboxylating) | H+ + Malonyl-acyl-carrierprotein- + Acetyl-ACP -> CO2 + Acetoacetyl-ACP + ACP | cytosol | 2.3.1.179, 2.3.1.41 | NC_010628_1_144426_145388 or NC_010628_1_2510879_2509419 or NC_010628_1_2513882_2512920 or NC_010628_1_2515293_2514070 or NC_010628_1_4586763_4587887 or NC_010628_1_5668070_5666844 or NC_010628_1_7824676_7826193 | -